2702.147 (emmamglass/bacterialvaginosis_interactions): Taurine and hypotaurine metabolism
Organism: Gardnerella vaginalis
3 reactions and 2 genes.
The model file names no subsystems; reactions are grouped by the subsystem or pathway that their identifiers have in BiGG, VMH, KEGG or MetaCyc, so a group may be only a fragment of its pathway.
The model names genes by KEGG entries, such as gva:HMPREF0424_0623. These are probably homologs, not this organism's own genes.

- ATP + Acetate <-> Acetylphosphate + ADP in the cytosol. Acetate Kinase (Ec:2.7.2.1) (EC 2.7.2.15), encoded by gva:HMPREF0424_0623.
- Phosphate + Acetyl-CoA <-> CoA + Acetylphosphate in the cytosol. Acetyl-Coa:Phosphate Acetyltransferase (EC 2.3.1.8), encoded by gva:HMPREF0424_0624.
- Cysteamine + O2 <-> Hypotaurine + H+ in the cytosol. Cysteamine:oxygen oxidoreductase (EC 1.13.11.19), no gene assigned.

Genes: gva:HMPREF0424_0623, gva:HMPREF0424_0624